One subsystem of EMBL GEMs Streptomyces albus DSM 41398, a genome-scale metabolic model of Streptomyces albus DSM 41398: 95 reactions and 109 genes.
The model file names no subsystems; reactions are grouped by the subsystem or pathway that their identifiers have in BiGG, VMH, KEGG or MetaCyc, so a group may be only a fragment of its pathway.

- (S)-Propane-1,2-diol [extracellular space] <=> (S)-Propane-1,2-diol [cytosol]. S-Propane-1,2-diol facilitated transport, no gene assigned.
- H+ + L-Lactaldehyde + NADH <=> (S)-Propane-1,2-diol + NAD+ in the cytosol. Lacaldehyde reductase (S-propane-1,2-diol forming) (EC 1.1.1.77), encoded by WP_052482413.1 or WP_078844689.1.
- H+ + NADH + 2-Dehydro-D-gluconate => D-Gluconate + NAD+ in the cytosol. 2-dehydro-D-gluconate reductase (NADH), encoded by WP_078844748.1.
- 5-Dehydro-D-gluconate + H+ + NADPH <=> D-Gluconate + NADP+ in the cytosol. 5-dehydro-D-gluconate reductase (EC 1.1.1.69), encoded by WP_040251680.1.
- ATP + D-Gluconate => 6-Phospho-D-gluconate + ADP + H+ in the cytosol. Gluconokinase (EC 2.7.1.12), encoded by WP_040254909.1.
- H2O + 2-Hydroxyhepta-2-4-dienedioate => 2,4-Dihydroxyhept-2-enedioate in the cytosol. 2hh24dd hydratase, encoded by WP_040254813.1.
- 2,4-Dihydroxyhept-2-enedioate => Pyruvate + Succinic semialdehyde in the cytosol. 2,4-dihydroxyhept-2-ene-1,7-dioic acid aldolase (EC 4.1.2.52), no gene assigned.
- Arbutin 6-phosphate + H2O => D-Glucose 6-phosphate + Hydroquinone in the cytosol. Arbutin 6-phosphate glucohydrolase (EC 3.2.1.86), encoded by WP_040253728.1 or WP_040256598.1.
- D-Glucose 1-phosphate <=> D-Glucose 6-phosphate in the cytosol. Phosphoglucomutase (EC 5.4.2.5), encoded by WP_040249852.1 or WP_040250566.1 or WP_040255273.1.
- D-Glucose 6-phosphate + UDPglucose => H+ + Alpha,alpha'-Trehalose 6-phosphate + UDP in the cytosol. Alpha,alpha-trehalose-phosphate synthase (UDP-forming) (EC 2.4.1.15), encoded by WP_040252148.1.
- H2O + Alpha,alpha'-Trehalose 6-phosphate => Phosphate + Trehalose in the cytosol. Trehalose-phosphatase (EC 3.1.3.12), encoded by WP_040252145.1 and WP_040257214.1.
- Trehalose <=> Maltose in the cytosol. Maltose trehalose isomerase (EC 5.4.99.16), encoded by WP_040248129.1 or WP_040248131.1.
- Maltose + Maltotriose => D-Glucose + Maltotetraose in the cytosol. Amylomaltase (maltotriose) (EC 2.4.1.25), encoded by WP_052482572.1.
- D-Glucose <=> D-Fructose in the cytosol. Xylose isomerase (EC 5.3.1.5), encoded by WP_040246023.1.
- ATP + D-Fructose => ADP + D-Fructose 6-phosphate + H+ in the cytosol. Hexokinase (D-fructose:ATP) (EC 2.7.1.4), encoded by WP_040246107.1 or WP_052482173.1.
- D-Mannose 6-phosphate <=> D-Fructose 6-phosphate in the cytosol. Mannose-6-phosphate isomerase (EC 5.3.1.8), encoded by WP_040249383.1 or WP_040255168.1.
- Maltose + Maltotetraose => D-Glucose + Maltopentaose in the cytosol. Amylomaltase (maltotetraose) (EC 2.4.1.25), encoded by WP_052482572.1.
- Maltose + Maltopentaose => D-Glucose + Maltohexaose in the cytosol. Amylomaltase (maltopentaose) (EC 2.4.1.25), encoded by WP_052482572.1.
- Maltose + Maltohexaose => D-Glucose + Maltoheptaose in the cytosol. Amylomaltase (maltohexaose) (EC 2.4.1.25), encoded by WP_052482572.1.
- H2O + Maltoheptaose => D-Glucose + Maltohexaose in the cytosol. Maltodextrin glucosidase (maltoheptaose) (EC 3.2.1.20), encoded by WP_040254935.1.
- H2O + Maltohexaose => D-Glucose + Maltopentaose in the cytosol. Maltodextrin glucosidase (maltohexaose) (EC 3.2.1.20), encoded by WP_040254935.1.
- H2O + Maltopentaose => D-Glucose + Maltotetraose in the cytosol. Maltodextrin glucosidase (maltopentaose) (EC 3.2.1.74), encoded by WP_040254935.1.
- H2O + Maltotetraose => D-Glucose + Maltotriose in the cytosol. Maltodextrin glucosidase (maltotetraose), encoded by WP_040254935.1.
- H2O + Maltotriose => D-Glucose + Maltose in the cytosol. Maltodextrin glucosidase (maltotriose) (EC 3.2.1.20), encoded by WP_040254935.1.
- N-acetylmuramate 6-phosphate + H2O => N-Acetyl-D-glucosamine 6-phosphate + D-Lactate in the cytosol. N-acetylmuramate 6-phosphate hydrolase (EC 4.2.1.126), encoded by WP_040252180.1.
- N-Acetyl-D-glucosamine 6-phosphate + H2O => Acetate + D-Glucosamine 6-phosphate in the cytosol. N-acetylglucosamine-6-phosphate deacetylase (EC 3.5.1.25), encoded by WP_040252140.1.
- D-Glucosamine 6-phosphate + H2O => D-Fructose 6-phosphate + Ammonium in the cytosol. Glucosamine-6-phosphate deaminase (EC 3.5.99.6), encoded by WP_040246110.1 or WP_040248492.1.
- D-Glyceraldehyde + H+ + NADH <=> Glycerol + NAD+ in the cytosol. Alcohol dehydrogenase (glycerol) (EC 1.1.1.72), encoded by WP_040258424.1.
- ATP + Glycerol => ADP + Glycerol 3-phosphate + H+ in the cytosol. Glycerol kinase (EC 2.7.1.30), encoded by WP_040254938.1.
- Glycerol 3-phosphate + NADP+ <=> Dihydroxyacetone phosphate + H+ + NADPH in the cytosol. Glycerol-3-phosphate dehydrogenase (NADP) (EC 1.1.1.94), encoded by WP_040247847.1.
- L-Fuculose 1-phosphate <=> Dihydroxyacetone phosphate + L-Lactaldehyde in the cytosol. L-fuculose 1-phosphate aldolase (EC 4.1.2.17), encoded by WP_078845260.1.
- H2O + L-Lactaldehyde + NAD+ => 2 H+ + L-Lactate + NADH in the cytosol. Lactaldehyde dehydrogenase (EC 1.2.1.22), encoded by WP_040246473.1 or WP_040250031.1 or WP_040253050.1 or WP_040258424.1 or WP_078845037.1 or WP_078845161.1.
- Glycerol 3-phosphate + H2O => Glycerol + Phosphate in the cytosol. Glycerol-3-phosphatase (EC 3.1.3.21), encoded by WP_052482046.1.
- H2O + NAD+ + Phenylacetaldehyde <=> 2 H+ + NADH + Phenylacetic acid in the cytosol. Aldehyde dehydrogenase (phenylacetaldehyde, NAD) (EC 1.2.1.5), encoded by WP_040255193.1 or WP_063778589.1.
- ATP + CoA + Phenylacetic acid => AMP + Phenylacetyl-CoA + Diphosphate in the cytosol. Phenylacetate-CoA ligase (EC 6.2.1.30), encoded by WP_040255958.1.
- H+ + NADPH + O2 + Phenylacetyl-CoA => H2O + NADP+ + Ring 1,2-epoxyphenylacetyl-CoA in the cytosol. Ring 1,2-phenylacetyl-CoA epoxidase (NADPH), encoded by WP_040251082.1 and WP_040251084.1 and WP_040251087.1 and WP_040251089.1 and WP_040257341.1.
- Ring 1,2-epoxyphenylacetyl-CoA <=> 2-oxepin-2(3H)-ylideneacetyl-CoA in the cytosol. Ring 1,2-epoxyphenylacetyl-CoA isomerase (oxepin-CoA forming), encoded by WP_040248650.1.
- 2-oxepin-2(3H)-ylideneacetyl-CoA + 2 H2O + NADP+ => 3-oxo-5,6-dehydrosuberyl-CoA + 2 H+ + NADPH in the cytosol. Oxepin-CoA hydrolase/ 3-oxo-5,6-dehydrosuberyl-CoA semialdehyde dehydrogenase (NADP+), no gene assigned.
- 3-oxo-5,6-dehydrosuberyl-CoA + CoA => 2,3-dehydroadipyl-CoA + Acetyl-CoA in the cytosol. 3-oxo-5,6-dehydrosuberyl-CoA thiolase (EC 2.3.1.223), encoded by WP_040248650.1 and WP_040255389.1.
- 2,3-dehydroadipyl-CoA + H2O <=> (3S)-3-Hydroxyadipyl-CoA in the cytosol. 2,3-dehydroadipyl-CoA hydratase (EC 4.2.1.17), encoded by WP_040245846.1 or WP_040246582.1.
- (3S)-3-Hydroxyadipyl-CoA + NAD+ <=> H+ + NADH + 3-Oxoadipyl-CoA in the cytosol. 3-hydroxyadipyl-CoA dehydrogenase (NAD+) (EC 1.1.1.35), encoded by WP_040246056.1.
- H2O + NADP+ + Propanal => 2 H+ + NADPH + Propionate (n-C3:0) in the cytosol. Aldehyde dehydrogenase (propanal, NADP), encoded by WP_040246473.1.
- ATP + CoA + Propionate (n-C3:0) => ADP + Phosphate + Propanoyl-CoA in the cytosol. Acetate-CoA ligase (ADP-forming) (EC 6.2.1.13), encoded by WP_040255451.1.
- Phosphate + Propanoyl-CoA => CoA + Propanoyl phosphate in the cytosol. Phosphate acetyltransferase (EC 2.3.1.8), no gene assigned.
- ADP + Propanoyl phosphate <=> ATP + Propionate (n-C3:0) in the cytosol. Propionate kinase (EC 2.7.2.15), encoded by WP_040248177.1.
- Butanal + H2O + NAD+ => Butyrate (n-C4:0) + 2 H+ + NADH in the cytosol. Aldehyde dehydrogenase (butanal, NAD), encoded by WP_040250031.1 or WP_040253050.1.
- Allantoate + 2 H+ + 2 H2O => CO2 + 2 Ammonium + (-)-Ureidoglycolate in the cytosol. Allantoate amidohydrolase (EC 3.5.3.9), encoded by WP_040256848.1.
- L-Arabinose <=> L-Ribulose in the cytosol. L-arabinose isomerase (EC 5.3.1.4), no gene assigned.
- ATP + L-Ribulose => ADP + H+ + L-Ribulose 5-phosphate in the cytosol. L-ribulokinase (L-ribulose) (EC 2.7.1.16), encoded by WP_040254857.1.
- L-Ribulose 5-phosphate <=> D-Xylulose 5-phosphate in the cytosol. L-ribulose-phosphate 4-epimerase (EC 5.1.3.4), encoded by WP_040255830.1.
- L-Arginine + H2O => L-Citrulline + Ammonium in the cytosol. Arginine deiminase (EC 3.5.3.6), encoded by WP_040246639.1 or WP_052482011.1.
- H2O + 6pgg c => D-Glucose 6-phosphate + D-Glucose in the cytosol. 6-phospho-beta-glucosidase, encoded by WP_040253728.1 or WP_040256598.1.
- H2O + Cyclic diguanosine monophosphate => H+ + 5-Phosphoguanylyl(3->5)guanosine in the cytosol. 3,5-cyclic-nucleotide phosphodiesterase, encoded by WP_040246611.1 or WP_040251047.1 or WP_040255594.1 or WP_078844794.1 or WP_078845400.1.
- 2-Dehydro-3-deoxy-D-gluconate + ATP => 2-Dehydro-3-deoxy-D-gluconate 6-phosphate + ADP + H+ in the cytosol. 2-dehydro-3-deoxygluconokinase (EC 2.7.1.45), encoded by WP_078845309.1.
- D-tartrate => H2O + Oxaloacetate in the cytosol. D(-)-tartrate dehydratase (EC 4.2.1.81), encoded by WP_040248888.1.
- L-Fucose <=> L-fuculose in the cytosol. L-fucose isomerase (EC 5.3.1.3), encoded by WP_040254860.1.
- ATP + L-fuculose => ADP + L-Fuculose 1-phosphate + H+ in the cytosol. L-fuculokinase (EC 2.7.1.51), no gene assigned.
- Formyl-CoA + Oxalate <=> Formate + Oxalyl-CoA in the cytosol. Formyl-CoA Transferase (EC 2.8.3.16), encoded by WP_040254856.1.
- ATP + D-Fructose 1-phosphate => ADP + D-Fructose 1,6-bisphosphate + H+ in the cytosol. Fructose-1-phosphate kinase (EC 2.7.1.56), encoded by WP_040252138.1.
- H2O + Melibiose => D-Galactose + D-Glucose in the cytosol. A-galactosidase (melibiose) (EC 3.2.1.22), encoded by WP_040252505.1 or WP_040254935.1.
- ATP + D-Galactose <=> ADP + Alpha-D-Galactose 1-phosphate + H+ in the cytosol. Galactokinase (EC 2.7.1.6), encoded by WP_078845109.1.
- Alpha-D-Galactose 1-phosphate + UDPglucose <=> D-Glucose 1-phosphate + UDPgalactose in the cytosol. UDPglucose--hexose-1-phosphate uridylyltransferase (EC 2.7.7.12), no gene assigned.
- UDPglucose <=> UDPgalactose in the cytosol. UDPglucose 4-epimerase (EC 5.1.3.2), encoded by WP_040248577.1 or WP_040249842.1 or WP_040250930.1 or WP_040252511.1 or WP_040256113.1 or WP_063778606.1.
- D-Glucarate => 5-Dehydro-4-deoxy-D-glucarate + H2O in the cytosol. Glucarate dehydratase (EC 4.2.1.40), encoded by WP_040257495.1.
- 5-Dehydro-4-deoxy-D-glucarate => 2-Hydroxy-3-oxopropanoate + Pyruvate in the cytosol. 5-dehydro-4-deoxyglucarate aldolase (EC 4.1.2.20), no gene assigned.
- Hydroxypyruvate <=> 2-Hydroxy-3-oxopropanoate in the cytosol. Hydroxypyruvate isomerase (EC 5.3.1.22), encoded by WP_078844741.1.
- H+ + Hydroxypyruvate + NADH => (R)-Glycerate + NAD+ in the cytosol. Hydroxypyruvate reductase (NADH) (EC 1.1.1.81), encoded by WP_040256631.1 or WP_078844748.1.
- H+ + Hydroxypyruvate + NADPH => (R)-Glycerate + NADP+ in the cytosol. Hydroxypyruvate reductase (NADPH) (EC 1.1.1.81), encoded by WP_078844748.1.
- 5-Dehydro-D-gluconate + H+ + NADH <=> L-Idonate + NAD+ in the cytosol. L-idonate 5-dehydrogenase (EC 1.1.1.366), no gene assigned.
- Myo-Inositol + NADP+ <=> H+ + NADPH + 2-Inosose in the cytosol. Ketoinositol reductase, encoded by WP_040248970.1.
- H2O + Lactose => D-Galactose + D-Glucose in the cytosol. B-galactosidase (EC 3.2.1.23), encoded by WP_040253348.1 or WP_078844723.1.
- H2O + Lactose => D-Galactose + D-Glucose in the periplasm. B-galactosidase (EC 3.2.1.23), encoded by WP_078844723.1.
- Succinyl-CoA => (S)-Methylmalonyl-CoA in the cytosol. Methylmalonyl-CoA mutase, encoded by WP_040246209.1.
- (R)-Methylmalonyl-CoA <=> (S)-Methylmalonyl-CoA in the cytosol. Methylmalonyl-CoA epimerase (EC 5.1.99.1), encoded by WP_040248242.1 or WP_078844671.1.
- Succinyl-CoA => (R)-Methylmalonyl-CoA in the cytosol. Methylmalonyl-CoA mutase (EC 5.4.99.2), encoded by WP_040246209.1 or WP_063778591.1 or (WP_040246465.1 and WP_040246466.1) or (WP_040248199.1 and WP_040252865.1).
- H2O + 2-Oxopent-4-enoate => 4-Hydroxy-2-oxopentanoate in the cytosol. 2-oxopent-4-enoate hydratase (EC 4.2.1.80), encoded by WP_063778720.1.
- 4-Hydroxy-2-oxopentanoate => Acetaldehyde + Pyruvate in the cytosol. 4-hydroxy-2-oxopentanoate aldolase (EC 4.1.3.39), encoded by WP_040255866.1 or WP_052482549.1.
- Acetaldehyde + H2O + NAD+ => Acetate + 2 H+ + NADH in the cytosol. Aldehyde dehydrogenase (acetaldehyde, NAD) (EC 1.2.1.5), encoded by WP_040246473.1 or WP_040250031.1 or WP_040251077.1 or WP_040253050.1 or WP_040255418.1 or WP_078844642.1 or WP_078844689.1 or WP_078845037.1 or WP_078845161.1.
- Acetaldehyde + H2O + NADP+ => Acetate + 2 H+ + NADPH in the cytosol. Aldehyde dehydrogenase (acetaldehyde, NADP) (EC 1.2.1.5), encoded by WP_040246473.1.
- 2-Phosphoglycolate + H2O => Glycolate + Phosphate in the cytosol. Phosphoglycolate phosphatase (EC 3.1.3.18), encoded by WP_040246268.1 or WP_078845454.1.
- Glycolate + Ubiquinone-8 => Glyoxylate + Ubiquinol-8 in the cytosol. Glycolate oxidase, encoded by WP_052482241.1.
- Glycolate + Menaquinone 8 => Glyoxylate + Menaquinol 8 in the cytosol. Glycolate oxidase, encoded by WP_052482241.1.
- 2-Demethylmenaquinone 8 + Glycolate => 2-Demethylmenaquinol 8 + Glyoxylate in the cytosol. Glycolate oxidase, encoded by WP_052482241.1.
- D-Mannose 1-phosphate <=> D-Mannose 6-phosphate in the cytosol. Phosphomannomutase (EC 5.4.2.8), encoded by WP_040252726.1 or WP_040253059.1 or WP_040255168.1 or WP_078844891.1.
- H2O + D-Mannose 6-phosphate => D-Mannose + Phosphate in the cytosol. Mannose 6-phosphate phosphatase, encoded by WP_040254786.1.
- ATP + D-Mannose => ADP + H+ + D-Mannose 6-phosphate in the cytosol. Hexokinase (D-mannose:ATP) (EC 2.7.1.7), encoded by WP_040246107.1.
- 2-Deoxy-D-ribose 1-phosphate <=> 2-Deoxy-D-ribose 5-phosphate in the cytosol. Phosphopentomutase 2 (deoxyribose) (EC 5.4.2.7), no gene assigned.
- 2-Deoxy-D-ribose 5-phosphate => Acetaldehyde + Glyceraldehyde 3-phosphate in the cytosol. Deoxyribose-phosphate aldolase (EC 4.1.2.4), encoded by WP_040253053.1.
- ATP + D-Ribose => ADP + H+ + Alpha-D-Ribose 5-phosphate in the cytosol. Ribokinase (EC 2.7.1.15), encoded by WP_040253731.1 or WP_040254484.1.
- H2O + Sucrose => D-Fructose + D-Glucose in the cytosol. Sucrose hydrolyzing enzyme (EC 3.2.1.48), no gene assigned.
- 2-Oxoglutarate + O2 + Taurine => Aminoacetaldehyde + CO2 + H+ + Sulfite + Succinate in the cytosol. Taurine dioxygenase (EC 1.14.11.17), encoded by WP_078845039.1.
- D-Xylose <=> D-Xylulose in the cytosol. Xylose isomerase (EC 5.3.1.5), encoded by WP_040246023.1.
- ATP + D-Xylulose => ADP + H+ + D-Xylulose 5-phosphate in the cytosol. Xylulokinase (EC 2.7.1.17), encoded by WP_040246777.1 or WP_040253870.1.
- ATP + L-Xylulose => ADP + H+ + L-Xylulose 5-phosphate in the cytosol. L-xylulokinase (EC 2.7.1.53), no gene assigned.
- L-Xylulose 5-phosphate => L-Ribulose 5-phosphate in the cytosol. L-xylulose 5-phosphate 3-epimerase (EC 5.1.3.22), encoded by WP_078845184.1.

Subsystem: Alternate Carbon Metabolism